Carbohydrates and related molecules in an organism or community that the file does not name
Subsystem of NT5076 (franciscozorrilla/melanie_screen_GEMs), a genome-scale metabolic model of an organism or community that the file does not name. It holds 8 reactions and 6 genes.
The model file names no subsystems; reactions are grouped by the subsystem or pathway that their identifiers have in BiGG, VMH, KEGG or MetaCyc, so a group may be only a fragment of its pathway.

- H2O + NAD+ + Aminoacetaldehyde => Glycine + H+ + NADH in the cytosol. Aldehyde dehydrogenase  aminoacetaldehyde  NAD, no gene assigned.
- L-Arabinose + H+ + NADPH <=> NADP+ + L Arabinitol in the cytosol. Arabinose reductase (EC 1.1.1.2, 1.1.1.21), encoded by NZ_AAXA02000013_1_303.
- 2 Glyoxylate + H+ => CO2 + 2 Hydroxy 3 oxopropanoate in the cytosol. Glyoxalate carboligase (EC 4.1.1.47), no gene assigned.
- (R)-Glycerate + NAD+ <=> H+ + NADH + 2 Hydroxy 3 oxopropanoate in the cytosol. 2 hydroxy 3 oxopropionate reductase  NAD (EC 1.1.1, 1.1.1.60), encoded by NZ_AAXA02000009_1_163.
- ATP + 2-Inosose => ADP + Dihydroxyacetone phosphate + 2 H+ + Malonate semialdehyde in the cytosol. Inositol catabolic reactions  lumped, encoded by NZ_AAXA02000011_1_124.
- 2 H2O + Dextrin => 2 D-Glucose in the cytosol. Maltodextrin glucosidase  dextrin, encoded by NZ_AAXA02000015_1_27.
- H2O + Salicin 6-phosphate => D-Glucose 6-phosphate + 2 Hydroxymethyl phenol in the cytosol. Salicin 6 phosphate glucohydrolase (EC 3.2.1.86), no gene assigned.
- FADH2 [cytosol] + 2 H+ [extracellular space] + Menaquinone 7 [cytosol] => FAD [cytosol] + 2 H+ [cytosol] + Menaquinol 7 [cytosol]. Succinate dehydrogenase, encoded by NZ_AAXA02000008_1_51 and NZ_AAXA02000008_1_52.